A KEGG organism pathway
Organism: Streptococcus pneumoniae gamPNI0373 (virulent serotype 1) (Prokaryotes > Bacteria > Bacilli > Streptococcus)
The steps and any description are KEGG's general ones. This genome's genes are matched to them by orthology.

[Reaction sequence 1]
Step 1: Acetyl-CoA <=> Acetyl phosphate. Acetyl-CoA + Orthophosphate <=> CoA + Acetyl phosphate (R00230, EC 2.3.1.8). Catalysed by phosphate acetyltransferase: HMPREF1038_01080.
Step 2: Acetyl phosphate <=> Acetate. ATP + Acetate <=> ADP + Acetyl phosphate (R00315, EC 2.7.2.1). Catalysed by acetate kinase: HMPREF1038_02039.

[Further reactions]
  Acetyl-CoA => Malonyl-CoA. ATP + Acetyl-CoA + HCO3- <=> ADP + Orthophosphate + Malonyl-CoA (R00742, EC 6.4.1.2). Catalysed by acetyl-CoA carboxylase, biotin carboxylase subunit: accC (HMPREF1038_00469); acetyl-CoA carboxylase carboxyl transferase subunit alpha: accA (HMPREF1038_00471); acetyl-CoA carboxylase carboxyl transferase subunit beta: accD (HMPREF1038_00470); acetyl-CoA carboxylase biotin carboxyl carrier protein: accB (HMPREF1038_00467).
  Phosphoenolpyruvate => Oxaloacetate. Orthophosphate + Oxaloacetate <=> H2O + Phosphoenolpyruvate + CO2 (R00345, EC 4.1.1.31). Catalysed by phosphoenolpyruvate carboxylase: ppc (HMPREF1038_01112).
  Formate + Tetrahydrofolate => 10-Formyltetrahydrofolate. Tetrahydrofolate + Formate + ATP <=> ADP + Orthophosphate + 10-Formyltetrahydrofolate (R00943, EC 6.3.4.3). Catalysed by formate--tetrahydrofolate ligase: HMPREF1038_01233.
  10-Formyltetrahydrofolate => 5,10-Methenyltetrahydrofolate. 5,10-Methenyltetrahydrofolate + H2O <=> 10-Formyltetrahydrofolate + H+ (R01655, EC 3.5.4.9). Catalysed by methylenetetrahydrofolate dehydrogenase (NADP+) / methenyltetrahydrofolate cyclohydrolase: HMPREF1038_00836.
  5,10-Methenyltetrahydrofolate => 5,10-Methylenetetrahydrofolate. 5,10-Methylenetetrahydrofolate + NADP+ <=> 5,10-Methenyltetrahydrofolate + NADPH (R01220, EC 1.5.1.5). Catalysed by methylenetetrahydrofolate dehydrogenase (NADP+) / methenyltetrahydrofolate cyclohydrolase: HMPREF1038_00836.
  5,10-Methylenetetrahydrofolate => 5-Methyltetrahydrofolate. 5-Methyltetrahydrofolate + NAD+ <=> 5,10-Methylenetetrahydrofolate + NADH + H+ (R07168, EC 1.5.1.54). Catalysed by methylenetetrahydrofolate reductase (NADH): HMPREF1038_00611.

This pathway is Carbon fixation pathways in prokaryotes - Streptococcus pneumoniae gamPNI0373 (virulent serotype 1).
KEGG pathway spng00720
Class: Metabolism > Energy metabolism

[Modules complete in this genome]
  Phosphate acetyltransferase-acetate kinase pathway, acetyl-CoA => acetate (M00579)
